Cardiolipin Biosynthesis CL(i-12:0/a-15:0/a-25:0/i-16:0) (SMP0049867, PW050775)

Organism: Homo sapiens
Category: Disease

Summary:
Cardiolipin (CL) is an important component of the inner mitochondrial membrane where it constitutes about 20% of the total lipid composition. It is essential for the optimal function of numerous enzymes that are involved in mitochondrial energy metabolism. (Wikipedia) Cardiolipin biosynthesis occurs mainly in the mitochondria, but there also exists an alternative synthesis route for CDP-diacylglycerol that takes place in the endoplasmic reticulum. This second route may supplement this pathway. All membrane-localized enzymes are coloured dark green in the image. First, dihydroxyacetone phosphate (or glycerone phosphate) from glycolysis is used by the cytosolic enzyme glycerol-3-phosphate dehydrogenase [NAD(+)] to synthesize sn-glycerol 3-phosphate. Second, the mitochondrial outer membrane enzyme glycerol-3-phosphate acyltransferase esterifies an acyl-group to the sn-1 position of sn-glycerol 3-phosphate to form 1-acyl-sn-glycerol 3-phosphate (lysophosphatidic acid or LPA). Third, the enzyme 1-acyl-sn-glycerol-3-phosphate acyltransferase converts LPA into phosphatidic acid (PA or 1,2-diacyl-sn-glycerol 3-phosphate) by esterifying an acyl-group to the sn-2 position of the glycerol backbone. PA is then transferred to the inner mitochondrial membrane to continue cardiolipin synthesis. Fourth, magnesium-dependent phosphatidate cytidylyltransferase catalyzes the conversion of PA into CDP-diacylglycerol. Fifth, CDP-diacylglycerol--glycerol-3-phosphate 3-phosphatidyltransferase synthesizes phosphatidylglycerophosphate (PGP). Sixth, phosphatidylglycerophosphatase and protein-tyrosine phosphatase dephosphorylates PGP to form phosphatidylglycerol (PG). Last, cardiolipin synthase catalyzes the synthesis of cardiolipin by transferring a phosphatidyl group from a second CDP-diacylglycerol to PG. It requires a divalent metal cation cofactor. Newly synthesized cardiolipins undergo remodeling, a process carried out by the enzyme tafazzin. A mutated tafazzin gene disrupts this post-synthetic remodeling and causes Barth syndrome (BTHS), an X-linked human disease (PMID: 16973164). BTHS patients seem to lack acyl specificity and consequently, many potential cardiolipin species can exist (PMID: 16226238).

Reactions:
1. NADH + Dihydroxyacetone phosphate + Hydrogen Ion => NAD + Glycerol 3-phosphate; catalysed by Glycerol-3-phosphate dehydrogenase [NAD(+)], cytoplasmic (GPD1)
2. Isododecanoyl-CoA + Glycerol 3-phosphate => Coenzyme A + LPA(i-12:0/0:0); catalysed by Glycerol-3-phosphate acyltransferase 1, mitochondrial (GPAM)
3. LPA(i-12:0/0:0) + Anteisopentadecanoyl-CoA => Coenzyme A + PA(i-12:0/a-15:0); catalysed by 1-acyl-sn-glycerol-3-phosphate acyltransferase epsilon (AGPAT5)
4. Cytidine triphosphate + PA(i-12:0/a-15:0) => CDP-DG(i-12:0/a-15:0) + Pyrophosphate; catalysed by Phosphatidate cytidylyltransferase 2 (CDS2); EC 2.7.7.41
5. CDP-DG(i-12:0/a-15:0) + Glycerol 3-phosphate => Cytidine monophosphate + PGP(i-12:0/a-15:0); catalysed by CDP-diacylglycerol--glycerol-3-phosphate 3-phosphatidyltransferase, mitochondrial (PGS1); EC 2.7.8.5
6. Water + PGP(i-12:0/a-15:0) => PG(i-12:0/a-15:0) + Phosphate; catalysed by Phosphatidylglycerophosphatase and protein-tyrosine phosphatase 1 (PTPMT1)
7. CDP-DG(a-25:0/i-16:0) + PG(i-12:0/a-15:0) => Cytidine monophosphate + CL(i-12:0/a-15:0/a-25:0/i-16:0); catalysed by Cardiolipin synthase (CRLS1)

Linked pathways:
Glycolysis via Dihydroxyacetone phosphate

Proteins:
Phosphatidate cytidylyltransferase 2 (CDS2, O95674); Cardiolipin synthase (CRLS1, Q9UJA2); CDP-diacylglycerol--glycerol-3-phosphate 3-phosphatidyltransferase, mitochondrial (PGS1, Q32NB8); Glycerol-3-phosphate acyltransferase 1, mitochondrial (GPAM, Q9HCL2); Glycerol-3-phosphate dehydrogenase [NAD(+)], cytoplasmic (GPD1, P21695); Phosphatidylglycerophosphatase and protein-tyrosine phosphatase 1 (PTPMT1, Q8WUK0); 1-acyl-sn-glycerol-3-phosphate acyltransferase epsilon (AGPAT5, Q9NUQ2)

Metabolites:
Anteisopentadecanoyl-CoA; CDP-DG(a-25:0/i-16:0); CDP-DG(i-12:0/a-15:0); CL(i-12:0/a-15:0/a-25:0/i-16:0); Coenzyme A; Cytidine monophosphate; Cytidine triphosphate; Dihydroxyacetone phosphate; Glycerol 3-phosphate; Hydrogen Ion; Isododecanoyl-CoA; LPA(i-12:0/0:0); NAD; NADH; PA(i-12:0/a-15:0); PG(i-12:0/a-15:0); PGP(i-12:0/a-15:0); Phosphate; Pyrophosphate; Water

References:
PMID 16678169, PMID 21173190, PMID 22409430, PMID 18238778, PMID 16460752, PMID 24549054, PMID 7772607, PMID 14702039, PMID 17974005